Francisella tularensis subsp. novicida U112 SEED model (ModelSEED/ProjectNotebooks), a genome-scale metabolic model of Francisella tularensis subsp. novicida U112: subsystems with one or two reactions

- H2O + Inositol 4-phosphate => Phosphate + H+ + L-Inositol in the cytosol. myo-Inositol 4-phosphate phosphahydrolase (EC 3.1.3.25), encoded by peg.1322.
- H2O + Inositol 3-phosphate => Phosphate + H+ + L-Inositol in the cytosol. 1D-myo-Inositol 3-phosphate phosphahydrolase (EC 3.1.3.25), encoded by peg.1322.
Subsystem: Inositol catabolism

- ATP + Acetate + H+ <=> ADP + Acetylphosphate in the cytosol. ATP:acetate phosphotransferase (EC 2.7.2.1), encoded by peg.124.
Subsystem: Fermentations: Mixed acid

- NAD + (S)-3-Hydroxybutyryl-CoA <=> NADH + H+ + Acetoacetyl-CoA in the cytosol. (S)-3-Hydroxybutanoyl-CoA:NAD+ oxidoreductase (EC 1.1.1.35), encoded by peg.1411.
Subsystem: Acetyl-CoA fermentation to Butyrate

- (S)-3-Hydroxybutyryl-CoA <=> H2O + Crotonyl-CoA in the cytosol. (S)-3-Hydroxybutanoyl-CoA hydro-lyase (EC 4.2.1.17), encoded by peg.1411.
- NADH + H+ + Crotonyl-CoA => NAD + Butyryl-CoA in the cytosol. Butanoyl-CoA:(acceptor) 2,3-oxidoreductase (EC 1.3.1.44), encoded by peg.1410.
Subsystem: Butanol Biosynthesis

- L-Serine => NH3 + Pyruvate in the cytosol. L-serine ammonia-lyase (EC 4.3.1.17), encoded by peg.742.
Subsystem: Pyruvate Alanine Serine Interconversions

- 2-Oxoglutarate + L-Valine <=> L-Glutamate + 3-Methyl-2-oxobutanoate in the cytosol. L-Valine:2-oxoglutarate aminotransferase (EC 2.6.1.6), encoded by peg.62.
- L-Alanine <=> D-Alanine in the cytosol. L-Alanine racemase (EC 5.1.1.1), encoded by peg.318 or peg.738.
Subsystem: Alanine biosynthesis

- Acetyl-CoA + Glycine <=> CoA + L-2-Amino-acetoacetate in the cytosol. Succinyl-CoA:glycine C-succinyl-transferase(decarboxylating) (EC 2.3.1.29), encoded by peg.617.
- NAD + L-Threonine <=> NADH + H+ + L-2-Amino-acetoacetate in the cytosol. L-Threonine:NAD+ oxidoreductase (EC 1.1.1.103), encoded by peg.616.
Subsystem: Threonine degradation

- ATP + meso-2,6-Diaminopimelate + UDP-N-acetylmuramoyl-L-alanyl-D-glutamate => ADP + Phosphate + H+ + UDP-N-acetylmuramoyl-L-alanyl-D-gamma-glutamyl-meso-2-6-diaminopimelate in the cytosol. UDP-N-acetylmuramoyl-L-alanyl-D-glutamate:meso-2,6- (EC 6.3.2.13), encoded by peg.512.
Subsystem: Methicillin resistance in Staphylococci

- ATP + D-Ribose <=> ADP + ribose-5-phosphate in the cytosol. ATP:D-ribose 5-phosphotransferase (EC 2.7.1.15), encoded by peg.1192 or peg.1733.
- ribose-5-phosphate <=> D-Ribulose5-phosphate in the cytosol. D-Ribose-5-phosphate ketol-isomerase (EC 5.3.1.6), encoded by peg.1172.
Subsystem: D-ribose utilization

- Isopentenyldiphosphate + DMAPP => PPi + Geranyldiphosphate in the cytosol. Dimethylallyl-diphosphate:isopentenyl-diphosphate (EC 2.5.1.1), encoded by peg.1442 or peg.912.
- Isopentenyldiphosphate + Geranyldiphosphate => PPi + Farnesyldiphosphate in the cytosol. Geranyl-diphosphate:isopentenyl-diphosphate geranyltrans-transferase (EC 2.5.1.1), encoded by peg.1442 or peg.912.
Subsystem: Carotenoids

- NAD + D-Lactate <=> NADH + Pyruvate + H+ in the cytosol. (R)-Lactate:NAD+ oxidoreductase (EC 1.1.1.28), encoded by peg.1722.
Subsystem: Fermentations: Lactate

- ATP + Sulfate + H+ <=> PPi + APS in the cytosol. ATP:sulfate adenylyltransferase (EC 2.7.7.4), encoded by peg.917 or peg.920.
- ATP + APS <=> ADP + 3-phosphoadenylylsulfate in the cytosol. ATP:adenylylsulfate 3'-phosphotransferase (EC 2.7.1.25), encoded by peg.916.
Subsystem: Inorganic Sulfur Assimilation

- NAD + 3-Hydroxyisobutyrate <=> NADH + H+ + 3-Oxo-2-methylpropanoate in the cytosol. 3-Hydroxy-2-methylpropanoate:NAD+ oxidoreductase (EC 1.1.1.31), encoded by peg.1411.
- H2O + Methacrylyl-CoA <=> (S)-3-Hydroxyisobutyryl-CoA in the cytosol. (S)-3-Hydroxyisobutyryl-CoA hydro-lyase (EC 4.2.1.17), encoded by peg.1411.
Subsystem: Valine degradation

- L-Lysine <=> L-beta-Lysine in the cytosol. L-Lysine 2,3-aminomutase (EC 5.4.3.2), encoded by peg.715.
- L-Lysine + H+ => CO2 + Cadaverine in the cytosol. L-Lysine carboxy-lyase (EC 4.1.1.18), encoded by peg.497.
Subsystem: Lysine degradation

- 2 H2O + NAD + 1-Pyrroline-5-carboxylate <=> NADH + L-Glutamate + H+ in the cytosol. L-1-Pyrroline-5-carboxylate:NAD+ oxidoreductase (EC 1.5.1.12), encoded by peg.1119.
- Ornithine => NH3 + H+ + L-Proline in the cytosol. L-Ornithine ammonia-lyase(cyclizing) (EC 4.3.1.12), encoded by peg.1417.
Subsystem: Arginine and Ornithine Degradation

- H2O + dUTP => PPi + dUMP in the cytosol. dUTP nucleotidohydrolase (EC 3.6.1.19), encoded by peg.236.
Subsystem: Nudix proteins (nucleoside triphosphate hydrolases)

- H2O + 10-Formyltetrahydrofolate => Formate + H+ + Tetrahydrofolate in the cytosol. 10-Formyltetrahydrofolate amidohydrolase (EC 3.5.1.10), encoded by peg.620.
- ATP + 5-Formyltetrahydrofolate => ADP + Phosphate + 5-10-Methenyltetrahydrofolate in the cytosol. 5-Formyltetrahydrofolate cyclo-ligase (ADP-forming) (EC 6.3.3.2), encoded by peg.1221.
Subsystem: One-carbon metabolism by tetrahydropterines

- NAD + 3-Phosphoglycerate <=> NADH + H+ + 3-Phosphonooxypyruvate in the cytosol. 3-Phospho-D-glycerate:NAD+ 2-oxidoreductase (EC 1.1.1.95), encoded by peg.1231.
- 2-Oxoglutarate + phosphoserine <=> L-Glutamate + 3-Phosphonooxypyruvate in the cytosol. 3-Phosphoserine:2-oxoglutarate aminotransferase (EC 2.6.1.52), encoded by peg.945.
Subsystem: Serine Biosynthesis

- ATP + H+ + Propionate <=> ADP + Propionyl phosphate in the cytosol. ATP:acetate phosphotransferase (EC 2.7.2.1), encoded by peg.124.
Subsystem: Threonine anaerobic catabolism gene cluster

- ATP + Thiamin <=> AMP + TPP in the cytosol. ATP:thiamin pyrophosphotransferase (EC 2.7.6.2), encoded by peg.653.
Subsystem: Thiamin biosynthesis

- UDP-glucose <=> UDP-galactose in the cytosol. UDPglucose 4-epimerase (EC 5.1.3.2), encoded by peg.1201 or peg.1398.
Subsystem: N-linked Glycosylation in Bacteria

- ATP + CoA + Acetate + H+ <=> PPi + AMP + Acetyl-CoA in the cytosol. Acetate:CoA ligase (AMP-forming) (EC 6.2.1.1), encoded by peg.722.
Subsystem: Protein Acetylation and Deacetylation in Bacteria

- H2O + Oxopent-4-enoate => 4-Hydroxy-2-oxovalerate in the cytosol. 2-oxopent-4-enoate hydratase (EC 4.2.1.80), encoded by peg.890.
Subsystem: Biphenyl Degradation

- H2O + Inositol 1-phosphate => Phosphate + H+ + L-Inositol in the cytosol. myo-Inositol 1-phosphate phosphahydrolase (EC 3.1.3.25), encoded by peg.1322.
Subsystem: Di-Inositol-Phosphate biosynthesis

- PPi + Propinol adenylate => ATP + H+ + Propionate in the cytosol. Propanoate:CoA ligase (AMP-forming) (EC 6.2.1.1), encoded by peg.722.
- CoA + Propinol adenylate => AMP + Propionyl-CoA in the cytosol. Propinol adenylate:CoA ligase (AMP-forming) (EC 6.2.1.1), encoded by peg.722.
Subsystem: Methylcitrate cycle

- H2O + 5-Methylthioadenosine <=> Adenine + 5-Methylthio-D-ribose in the cytosol. Methylthioadenosine methylthioribohydrolase (EC 3.2.2.9), encoded by peg.487.
Subsystem: Polyamine Metabolism

- 2 O2- => O2 + H2O2 in the cytosol. Superoxide:superoxide oxidoreductase (EC 1.15.1.1), encoded by peg.1611.
- 2 H2O2 => 2 H2O + O2 in the cytosol. hydrogen-peroxide:hydrogen-peroxide oxidoreductase (EC 1.11.1.6), encoded by peg.624.
Subsystem: Protection from Reactive Oxygen Species

- 2-Oxoglutarate + L-Leucine <=> L-Glutamate + 4MOP in the cytosol. L-Leucine:2-oxoglutarate aminotransferase (EC 2.6.1.6), encoded by peg.62.
Subsystem: Leucine Degradation and HMG-CoA Metabolism

- H+ + Prephenate => H2O + CO2 + Phenylpyruvate in the cytosol. Prephenate hydro-lyase (decarboxylating) (EC 4.2.1.51), encoded by peg.740.
Subsystem: Phenylalanine synthesis

- ATP + Glycerate <=> ADP + 3-Phosphoglycerate in the cytosol. ATP:(R)-glycerate 3-phosphotransferase (EC 2.7.1.31), encoded by peg.665.
Subsystem: Glycerolipid and Glycerophospholipid Metabolism in Bacteria

- ATP + L-Glutamate + L-Cysteine => ADP + Phosphate + H+ + gamma-Glutamylcysteine in the cytosol. L-Glutamate:L-cysteine gamma-ligase (ADP-forming) (EC 6.3.2.2), encoded by peg.280.
- ATP + Glycine + gamma-Glutamylcysteine => ADP + Phosphate + GSH + H+ in the cytosol. gamma-L-Glutamyl-L-cysteine:glycine ligase (ADP-forming) (EC 6.3.2.3), encoded by peg.797.
Subsystem: Glutathione synthesis

- H2O + TRHL <=> 2 D-Glucose in the cytosol. alpha,alpha-Trehalose glucohydrolase (EC 3.2.1.28), encoded by peg.1304.
Subsystem: Trehalose Uptake and Utilization

- Sedoheptulose7-phosphate <=> D-Glycero-D-manno-heptose7-phosphate in the cytosol. sedoheptulose 7-phosphate isomerase (EC 5.-.-.-), encoded by peg.102.
Subsystem: LOS core oligosaccharide biosynthesis

- ATP + CoA + H+ + Succinylbenzoate => PPi + AMP + Succinylbenzoyl-CoA in the cytosol. O-Succinylbenzoate:CoA ligase (AMP-forming) (EC 6.2.1.26), encoded by peg.813.
- S-Adenosyl-L-methionine + Demethylphylloquinone => S-Adenosyl-homocysteine + H+ + Vitamin K1 in the cytosol. rxn04674 (EC 2.1.1.-), encoded by peg.461.
Subsystem: Menaquinone and Phylloquinone Biosynthesis

- D-mannose-6-phosphate <=> D-Mannose1-phosphate in the cytosol. D-Mannose 6-phosphate 1,6-phosphomutase (EC 5.4.2.8), encoded by peg.1389.
Subsystem: Mannose Metabolism

- Sedoheptulose 1,7-bisphosphate <=> Glycerone-phosphate + D-Erythrose4-phosphate in the cytosol. Sedoheptulose 1,7-bisphosphate D-glyceraldehyde-3-phosphate-lyase (EC 4.1.2.13), encoded by peg.1305.
Subsystem: Calvin-Benson cycle

- H2O + Isochorismate => Pyruvate + 2,3-Dihydro-2,3-dihydroxybenzoate_C7H7O4 in the cytosol. Isochorismate pyruvate-hydrolase (EC 3.3.2.1), encoded by peg.1086.
Subsystem: Siderophore enterobactin biosynthesis and ferric enterbactin transport

- H2O + 5-10-Methenyltetrahydrofolate <=> H+ + 10-Formyltetrahydrofolate in the cytosol. 5,10-Methenyltetrahydrofolate 5-hydrolase(decyclizing) (EC 3.5.4.9), encoded by peg.417.
Subsystem: Serine-glyoxylate cycle

- Phosphate + H+ + Propionyl-CoA <=> CoA + Propionyl phosphate in the cytosol. acetyl-CoA:phosphate acetyltransferase (EC 2.3.1.8), encoded by peg.125.
Subsystem: Propanediol utilization

- Muconolactone <=> H+ + cis,cis-Muconate in the cytosol. 2,5-Dihydro-5-oxofuran-2-acetate lyase (decyclizing) (EC 5.5.1.1), encoded by peg.693.
Subsystem: Catechol branch of beta-ketoadipate pathway

- 2 Cytochrome c3+ + L-Lactate <=> Pyruvate + 2 H+ + 2 Cytochrome c2+ in the cytosol. (S)-Lactate:ferricytochrome-c 2-oxidoreductase (EC 1.1.2.3), encoded by peg.218 or peg.981.
Subsystem: Respiratory dehydrogenases 1

- Uracil + ribose-5-phosphate <=> H2O + Pseudouridine 5'-phosphate in the cytosol. Uracil hydro-lyase (adding D-ribose 5-phosphate) (EC 4.2.1.70), encoded by (peg.1246 and peg.1625 and peg.935) or (peg.1434 and peg.888).
Subsystem: tRNA processing

- dTDPglucose => H2O + dTDP-4-oxo-6-deoxy-D-glucose in the cytosol. dTDPglucose 4,6-hydro-lyase (EC 4.2.1.46), encoded by peg.1391.
Subsystem: dTDP-rhamnose synthesis

- ATP + L-Glutamate + H+ + tRNA-Glu => PPi + AMP + L-Glutamyl-tRNA-Glu in the cytosol. L-Glutamate:tRNA(Glu) ligase (AMP-forming) (EC 6.1.1.17), encoded by peg.223.
Subsystem: Glu-tRNA(Gln) transamidation

- H2O + 2-Phosphoglycolate => Phosphate + H+ + Glycolate in the cytosol. 2-Phosphoglycolate phosphohydrolase (EC 3.1.3.18), encoded by peg.574.
Subsystem: Glycolate, glyoxylate interconversions

- Chorismate => Prephenate in the cytosol. Chorismate pyruvatemutase (EC 5.4.99.5), encoded by peg.33 or peg.349.
Subsystem: Chorismate Synthesis

- H2O + GTP => Formate + H+ + 7,8-Dihydroneopterin 3'-triphosphate in the cytosol. GTP 7,8-8,9-dihydrolase (EC 3.5.4.16), encoded by peg.822.
Subsystem: tRNA modification Archaea Henri

- Phosphate + H+ + 5-Methylthioadenosine <=> Adenine + methylthioribose-1-phosphate in the cytosol. 5'-Methylthioadenosine:orthophosphate (EC 2.4.2.28), encoded by peg.811 or peg.889.
Subsystem: Methionine Salvage